GCA_002925905.1 (dienerlab/2026_strain_course): dipicolinate biosynthesis
Organism: an organism or community that the file does not name
3 reactions and 7 genes.

1. ATP:L-aspartate 4-phosphotransferase (rxn00337_c0), EC 2.7.2.4
   ATP + L-Aspartate <-> ADP + 4-Phospho-L-aspartate  (cytosol)
   Genes: PRDB01000001_1_354 or PRDB01000001_1_520 or PRDB01000001_1_951

2. L-Aspartate-4-semialdehyde:NADP+ oxidoreductase (phosphorylating) (rxn01643_c0), EC 1.2.1.11
   Phosphate + NADP + L-Aspartate4-semialdehyde <-> H+ + NADPH + 4-Phospho-L-aspartate  (cytosol)
   Genes: PRDB01000002_1_36 or PRDB01000004_1_427 or PRDB01000009_1_50

3. L-Aspartate-4-semialdehyde hydro-lyase (adding pyruvate and cyclizing) (rxn01644_c0), EC 4.3.3.7
   Pyruvate + L-Aspartate4-semialdehyde -> H2O + H+ + (2S,4S)-4-Hydroxy-2,3,4,5-tetrahydrodipicolinate  (cytosol)
   Genes: PRDB01000014_1_130